AGORA 1.03 Pantoea agglomerans IG1: Pyrimidine catabolism
Organism: Pantoea agglomerans IG1
15 reactions and 12 genes.

reaction | equation | compartment | EC | gene rule | PMID
CSND: Cytosine Deaminase | cytosine + H2O + H+ => Ammonium + uracil | cytosol | 3.5.4.1 | g.24285.CDS.3531 | -
PYNP2r: Pyrimidine-Nucleoside Phosphorylase (Uracil) | phosphate + Uridine <=> alpha-D-Ribose 1-phosphate + uracil | cytosol | 2.4.2.2, 2.4.2.3 | g.24285.CDS.3745 | -
DCTPAH: dCTP aminohydrolase (dUMP-forming) | dCTP + 2 H2O => dUMP + Ammonium + Diphosphate | cytosol | - | g.24285.CDS.1947 | -
NTD1: 5-Nucleotidase (dUMP) | dUMP + H2O => Deoxyuridine + phosphate | cytosol | 3.1.3.5, 3.1.3.89 | g.24285.CDS.2314 or g.24285.CDS.4296 | -
DHPM1: Dihydropyrimidinase (5, 6-Dihydrouracil) | 5,6-dihydrouracil + H2O => N-carbamoyl-beta-alaninate + H+ | cytosol | 3.5.2.2 | g.24285.CDS.3724 or g.24285.CDS.465 or g.24285.CDS.1877 | -
DHPM2: Dihydropyrimidinase (Dihydrothymine) | 5,6-dihydrothymine + H2O => 3-Ureidoisobutyrate + H+ | cytosol | 3.5.2.2 | g.24285.CDS.3724 or g.24285.CDS.465 or g.24285.CDS.1877 | -
DUTPDP: DUTP Diphosphatase | dUTP + H2O => dUMP + H+ + Diphosphate | cytosol | 3.6.1.-, 3.6.1.23, 3.6.1.9 | g.24285.CDS.4277 or g.24285.CDS.2549 | -
MCSNAH1r: 5-Methylcytosine aminohydrolase | 5-Methylcytosine + H2O + H+ => Ammonium + Thymine | cytosol | - | g.24285.CDS.3531 | -
TMDPP: Thymidine Phosphorylase | phosphate + Thymidine <=> 2-Deoxy-D-ribose 1-phosphate + Thymine | cytosol | 2.4.2.2, 2.4.2.4 | g.24285.CDS.2068 | -
NTD2: 5-Nucleotidase (UMP) | H2O + UMP => phosphate + Uridine | cytosol | 3.1.3.5 | g.24285.CDS.2314 | -
NTD3: 5-Nucleotidase (dCMP) | dCMP + H2O => Deoxycytidine + phosphate | cytosol | 3.1.3.5, 3.1.3.89 | g.24285.CDS.2314 | -
DCYTD: Deoxycytidine Deaminase | Deoxycytidine + H2O + H+ => Deoxyuridine + Ammonium | cytosol | 3.5.4.5 | g.24285.CDS.1947 or g.24285.CDS.2667 | -
NTD4: 5-Nucleotidase (CMP) | CMP + H2O => Cytidine + phosphate | cytosol | 3.1.3.5, 3.1.3.91 | g.24285.CDS.2314 | -
CYTD: Cytidine Deaminase | Cytidine + H2O + H+ => Ammonium + Uridine | cytosol | 3.5.4.5 | g.24285.CDS.1947 or g.24285.CDS.2667 | -
NTD5: 5-Nucleotidase (dTMP) | dTMP + H2O => phosphate + Thymidine | cytosol | 3.1.3.35, 3.1.3.5, 3.1.3.89 | g.24285.CDS.2314 | -

Genes: g.24285.CDS.3531, g.24285.CDS.1947, g.24285.CDS.2667, g.24285.CDS.3724, g.24285.CDS.465, g.24285.CDS.1877, g.24285.CDS.4277, g.24285.CDS.2549, g.24285.CDS.2314, g.24285.CDS.4296, g.24285.CDS.3745, g.24285.CDS.2068